525371.3 (emmamglass/ProbioticsAndWomensHealth): Drug metabolism - other enzymes
Organism: Pseudoroseomonas cervicalis ATCC 49957
5 reactions and 9 genes.
The model file names no subsystems; reactions are grouped by the subsystem or pathway that their identifiers have in BiGG, VMH, KEGG or MetaCyc, so a group may be only a fragment of its pathway.
Gene identifiers with a prefix, such as ros:CTJ15_08015, appear to be sequence matches in KEGG and can belong to other species.

- 6-Thioinosine 5'-monophosphate + H2O + NAD <=> 6-Thioxanthine 5'-monophosphate + NADH + H+ in the cytosol. 6-thioinosine 5'-monophosphate:NAD+ oxidoreductase (EC 1.1.1.205), encoded by ros:CTJ15_08015 or pyn:PNA2_0926.
- H2O + ATP + L-Glutamine + 6-Thioxanthine 5'-monophosphate <=> 6-Thioguanosine monophosphate + PPi + AMP + L-Glutamate + 3 H+ in the cytosol. 6-Thioxanthine 5'-Monophosphate:L-Glutamine Amido-Ligase (Amp-Forming) (EC 6.3.5.2), encoded by pfr:PFREUD_22250 or rgi:RGI145_09355 or rpm:RSPPHO_02775.
- 5'-Deoxy-5-fluorocytidine + H2O + H+ <=> Doxifluridine + NH3 in the cytosol. 5'-deoxy-5-fluorocytidine aminohydrolase (EC 3.5.4.5), encoded by abg:Asbog_01717.
- 5-Fluorodihydrouracil + H2O <=> 2-Fluoro-3-ureidopropionic acid + H+ in the cytosol. 5,6-dihydro-5-fluorouracil amidohydrolase (EC 3.5.2.2), encoded by mmv:MYCMA_1549.
- 2-Fluoro-3-ureidopropionic acid + H2O + 2 H+ => alpha-Fluoro-beta-alanine + CO2 + NH3 in the cytosol. alpha-fluoro-beta-ureidopropionic acid amidohydrolase (EC 3.5.1.6), encoded by cfc:CFLV_09715 or tfr:BR63_15845.